Cardiolipin Biosynthesis CL(18:1(9Z)/16:1(9Z)/18:1(9Z)/16:1(9Z)) (SMP0079121, PW080137)

Organism: Bos taurus
Category: Metabolic

Reactions and transport
1. NADH + Dihydroxyacetone phosphate + Hydrogen Ion => NAD + Glycerol 3-phosphate; catalysed by Glycerol-3-phosphate dehydrogenase [NAD(+)], cytoplasmic (GPD1)
2. Oleoyl-CoA + Glycerol 3-phosphate => Coenzyme A + LPA(18:1(9Z)/0:0); catalysed by Dihydroxyacetone phosphate acyltransferase (GNPAT)
3. LPA(18:1(9Z)/0:0) + Palmitoleyl-CoA => Coenzyme A + PA(18:1(9Z)/16:1(9Z)); catalysed by 1-acyl-sn-glycerol-3-phosphate acyltransferase delta (AGPAT4)
4. Transport: PA(18:1(9Z)/16:1(9Z)) [Mitochondrial Outer Membrane] => PA(18:1(9Z)/16:1(9Z)) [Mitochondrial Inner Membrane]
5. PA(18:1(9Z)/16:1(9Z)) + Cytidine triphosphate => CDP-DG(18:1(9Z)/16:1(9Z)) + Pyrophosphate; catalysed by Phosphatidate cytidylyltransferase 2 (CDS2); EC 2.7.7.41
6. CDP-DG(18:1(9Z)/16:1(9Z)) + Glycerol 3-phosphate => Cytidine monophosphate + PGP(18:1(9Z)/16:1(9Z)); catalysed by CDP-diacylglycerol--glycerol-3-phosphate 3-phosphatidyltransferase, mitochondrial (PGS1); EC 2.7.8.5
7. PGP(18:1(9Z)/16:1(9Z)) + Water => PG(18:1(9Z)/16:1(9Z)) + Phosphate; catalysed by Protein tyrosine phosphatase, mitochondrial 1 (PTPMT1)
8. CDP-DG(18:1(9Z)/16:1(9Z)) + PG(18:1(9Z)/16:1(9Z)) => Cytidine monophosphate + CL(18:1(9Z)/16:1(9Z)/18:1(9Z)/16:1(9Z)); catalysed by CRLS1 protein (CRLS1)

Linked pathways
Glycolysis via Dihydroxyacetone phosphate

Proteins
Glycerol-3-phosphate dehydrogenase [NAD(+)], cytoplasmic (GPD1, Q5EA88); Phosphatidate cytidylyltransferase 2 (CDS2, A0JNC1); Dihydroxyacetone phosphate acyltransferase (GNPAT, A4IF87); CDP-diacylglycerol--glycerol-3-phosphate 3-phosphatidyltransferase, mitochondrial (PGS1, Q2KJ28); CRLS1 protein (CRLS1, A5PJS7); Protein tyrosine phosphatase, mitochondrial 1 (PTPMT1, Q2NKZ7); 1-acyl-sn-glycerol-3-phosphate acyltransferase delta (AGPAT4, Q5E9R2)

Metabolites
CDP-DG(18:1(9Z)/16:1(9Z)); CL(18:1(9Z)/16:1(9Z)/18:1(9Z)/16:1(9Z)); Coenzyme A; Cytidine monophosphate; Cytidine triphosphate; Dihydroxyacetone phosphate; Glycerol 3-phosphate; Hydrogen Ion; LPA(18:1(9Z)/0:0); NAD; NADH; Oleoyl-CoA; PA(18:1(9Z)/16:1(9Z)); PG(18:1(9Z)/16:1(9Z)); PGP(18:1(9Z)/16:1(9Z)); Palmitoleyl-CoA; Phosphate; Pyrophosphate; Water

Description
Cardiolipin (CL) is an important component of the inner mitochondrial membrane where it constitutes about 20% of the total lipid composition. It is essential for the optimal function of numerous enzymes that are involved in mitochondrial energy metabolism. (Wikipedia) Cardiolipin biosynthesis occurs mainly in the mitochondria, but there also exists an alternative synthesis route for CDP-diacylglycerol that takes place in the endoplasmic reticulum. This second route may supplement this pathway. All membrane-localized enzymes are coloured dark green in the image. First, dihydroxyacetone phosphate (or glycerone phosphate) from glycolysis is used by the cytosolic enzyme glycerol-3-phosphate dehydrogenase [NAD(+)] to synthesize sn-glycerol 3-phosphate. Second, the mitochondrial outer membrane enzyme glycerol-3-phosphate acyltransferase esterifies an acyl-group to the sn-1 position of sn-glycerol 3-phosphate to form 1-acyl-sn-glycerol 3-phosphate (lysophosphatidic acid or LPA). Third, the enzyme 1-acyl-sn-glycerol-3-phosphate acyltransferase converts LPA into phosphatidic acid (PA or 1,2-diacyl-sn-glycerol 3-phosphate) by esterifying an acyl-group to the sn-2 position of the glycerol backbone. PA is then transferred to the inner mitochondrial membrane to continue cardiolipin synthesis. Fourth, magnesium-dependent phosphatidate cytidylyltransferase catalyzes the conversion of PA into CDP-diacylglycerol. Fifth, CDP-diacylglycerol--glycerol-3-phosphate 3-phosphatidyltransferase synthesizes phosphatidylglycerophosphate (PGP). Sixth, phosphatidylglycerophosphatase and protein-tyrosine phosphatase dephosphorylates PGP to form phosphatidylglycerol (PG). Last, cardiolipin synthase catalyzes the synthesis of cardiolipin by transferring a phosphatidyl group from a second CDP-diacylglycerol to PG. It requires a divalent metal cation cofactor.